MetaCyc:phytyl diphosphate biosynthesis in an organism or community that the file does not name
Subsystem of Model Exported from COBRA Toolbox (emilpaulitz/PCM), a genome-scale metabolic model of an organism or community that the file does not name. It holds 3 reactions and 1 gene.

1. tetrahydrogeranylgeranyl-diphosphate:NADP+ oxidoreductase, EC 1.3.1.-
   Nicotinamide adenine dinucleotide phosphate - reduced + H+, proton + Dihydrogeranylgeranyl diphosphate → Nicotinamide adenine dinucleotide phosphate + Tetrahydrogeranylgeranyl diphosphate  (chloroplast)
   Genes: lcl_JACBKZ010000002.1_prot_KAF5957879.1_1671
   Note: Imported from aragem model, gpr from Uniprot

2. phytyl-diphosphate:NADP+ oxidoreductase, EC 1.3.1.-
   Nicotinamide adenine dinucleotide phosphate - reduced + Tetrahydrogeranylgeranyl diphosphate → Nicotinamide adenine dinucleotide phosphate + 2 H+, proton + [PR010401] Phytyl_diphosphate  (chloroplast)
   Genes: lcl_JACBKZ010000002.1_prot_KAF5957879.1_1671
   Note: Imported from aragem model, gpr from Uniprot

3. dihydrogeranylgeranyl-diphosphate:NADP+ oxidoreductase, EC 1.3.1.-
   Nicotinamide adenine dinucleotide phosphate - reduced + 4 H+, proton + Geranylgeranyl_diphosphate → Nicotinamide adenine dinucleotide phosphate + Dihydrogeranylgeranyl diphosphate  (chloroplast)
   Genes: lcl_JACBKZ010000002.1_prot_KAF5957879.1_1671
   Note: Imported from aragem model, gpr from Uniprot